A KEGG organism pathway
Organism: Domibacillus sp. DTU_2020_1001157_1_SI_ALB_TIR_016 (Prokaryotes > Bacteria > Bacilli > Domibacillus) (part 7 of 8)
Derived from the reference map by orthology, which does not show that the pathway is active here.

Further reactions:
- myo-Inositol <=> 2,4,6/3,5-Pentahydroxycyclohexanone. myo-Inositol + NAD+ <=> 2,4,6/3,5-Pentahydroxycyclohexanone + NADH + H+ (R01183, EC 1.1.1.18). Catalysed by myo-inositol 2-dehydrogenase / D-chiro-inositol 1-dehydrogenase: RRU94_01915, iolG (RRU94_02310), RRU94_04665, RRU94_05065, RRU94_12165.
- 2,4,6/3,5-Pentahydroxycyclohexanone <=> 3D-3,5/4-Trihydroxycyclohexane-1,2-dione. 2,4,6/3,5-Pentahydroxycyclohexanone <=> 3D-3,5/4-Trihydroxycyclohexane-1,2-dione + H2O (R02782, EC 4.2.1.44). Catalysed by inosose dehydratase: RRU94_06625, iolE (RRU94_12155), RRU94_18695, RRU94_18995.
- 3D-3,5/4-Trihydroxycyclohexane-1,2-dione <=> 5-Deoxy-D-glucuronate. 3D-3,5/4-Trihydroxycyclohexane-1,2-dione + H2O <=> 5-Deoxy-D-glucuronate (R08603, EC 3.7.1.22). Catalysed by 3D-(3,5/4)-trihydroxycyclohexane-1,2-dione acylhydrolase (decyclizing): iolD (RRU94_01965), iolD (RRU94_12150).
- 5-Deoxy-D-glucuronate <=> 2-Deoxy-5-keto-D-gluconic acid (R08503, EC 5.3.1.30). Catalysed by 5-deoxy-glucuronate isomerase: iolB (RRU94_01980), iolB (RRU94_12140).
- Links Menaquinol and Menaquinone. 2 Menaquinol + Oxygen + n H+ <=> 2 Menaquinone + 2 H2O + n H+ (R09492, EC 7.1.1.5). Catalysed by cytochrome aa3-600 menaquinol oxidase subunit II: qoxA (RRU94_16685); cytochrome aa3-600 menaquinol oxidase subunit I: qoxB (RRU94_16680); cytochrome aa3-600 menaquinol oxidase subunit III: qoxC (RRU94_16675); cytochrome aa3-600 menaquinol oxidase subunit IV: qoxD (RRU94_16670).
- Menaquinone <=> Menaquinol. Menaquinone + H+ + NADH <=> Menaquinol + NAD+ (R02964, EC 1.6.5.2). Catalysed by NAD(P)H dehydrogenase (quinone): RRU94_03245, RRU94_21135; NAD(P)H dehydrogenase (quinone): wrbA (RRU94_21735); NAD(P)H dehydrogenase (quinone): RRU94_03270.
- 2-Polyprenyl-6-methoxy-1,4-benzoquinone <=> 2-Polyprenyl-3-methyl-6-methoxy-1,4-benzoquinone. 2-Polyprenyl-6-methoxy-1,4-benzoquinone + S-Adenosyl-L-methionine <=> 2-Polyprenyl-3-methyl-6-methoxy-1,4-benzoquinone + S-Adenosyl-L-homocysteine (R08774). Catalysed by demethylmenaquinone methyltransferase / 2-methoxy-6-polyprenyl-1,4-benzoquinol methylase: RRU94_15110.
- Links Ubiquinol and Ubiquinone. 2 Ubiquinol + Oxygen + 4 H+ <=> 2 Ubiquinone + 2 H2O + 4 H+ (R11325, EC 7.1.1.7). Catalysed by cytochrome bd ubiquinol oxidase subunit I: RRU94_07655, RRU94_09190; cytochrome bd ubiquinol oxidase subunit II: RRU94_07650, cydB (RRU94_09185).
- L-Homocysteine <=> L-Methionine. S-Methyl-L-methionine + L-Homocysteine <=> 2 L-Methionine (R11063, EC 2.1.1.10). Catalysed by homocysteine S-methyltransferase: mmuM (RRU94_10910).
- meso-2,6-Diaminoheptanedioate <=> UDP-N-acetylmuramoyl-L-alanyl-gamma-D-glutamyl-meso-2,6-diaminopimelate. ATP + UDP-N-acetylmuramoyl-L-alanyl-D-glutamate + meso-2,6-Diaminoheptanedioate <=> ADP + Orthophosphate + UDP-N-acetylmuramoyl-L-alanyl-gamma-D-glutamyl-meso-2,6-diaminopimelate (R02788, EC 6.3.2.13). Catalysed by UDP-N-acetylmuramoyl-L-alanyl-D-glutamate--2,6-diaminopimelate ligase: RRU94_20050, RRU94_24325.
- UDP-N-acetylmuramoyl-L-alanyl-gamma-D-glutamyl-meso-2,6-diaminopimelate <=> UDP-N-acetylmuramoyl-L-alanyl-D-glutamyl-6-carboxy-L-lysyl-D-alanyl-D-alanine. ATP + UDP-N-acetylmuramoyl-L-alanyl-gamma-D-glutamyl-meso-2,6-diaminopimelate + D-Alanyl-D-alanine <=> ADP + Orthophosphate + UDP-N-acetylmuramoyl-L-alanyl-D-glutamyl-6-carboxy-L-lysyl-D-alanyl-D-alanine (R04617, EC 6.3.2.10). Catalysed by UDP-N-acetylmuramoyl-tripeptide--D-alanyl-D-alanine ligase: murF (RRU94_07525), murF (RRU94_23395).
- UDP-N-acetylmuramoyl-L-alanyl-D-glutamyl-6-carboxy-L-lysyl-D-alanyl-D-alanine <=> Undecaprenyl-diphospho-N-acetylmuramoyl-L-alanyl-D-glutamyl-meso-2,6-diaminopimeloyl-D-alanyl-D-alanine. UDP-N-acetylmuramoyl-L-alanyl-D-glutamyl-6-carboxy-L-lysyl-D-alanyl-D-alanine + di-trans,poly-cis-Undecaprenyl phosphate <=> UMP + Undecaprenyl-diphospho-N-acetylmuramoyl-L-alanyl-D-glutamyl-meso-2,6-diaminopimeloyl-D-alanyl-D-alanine (R05630, EC 2.7.8.13). Catalysed by phospho-N-acetylmuramoyl-pentapeptide-transferase: mraY (RRU94_20045).
- Undecaprenyl-diphospho-N-acetylmuramoyl-L-alanyl-D-glutamyl-meso-2,6-diaminopimeloyl-D-alanyl-D-alanine <=> Undecaprenyl-diphospho-N-acetylmuramoyl-(N-acetylglucosamine)-L-alanyl-D-glutamyl-meso-2,6-diaminopimeloyl-D-alanyl-D-alanine. Undecaprenyl-diphospho-N-acetylmuramoyl-L-alanyl-D-glutamyl-meso-2,6-diaminopimeloyl-D-alanyl-D-alanine + UDP-N-acetyl-alpha-D-glucosamine <=> Undecaprenyl-diphospho-N-acetylmuramoyl-(N-acetylglucosamine)-L-alanyl-D-glutamyl-meso-2,6-diaminopimeloyl-D-alanyl-D-alanine + UDP (R05032, EC 2.4.1.227). Catalysed by UDP-N-acetylglucosamine--N-acetylmuramyl-(pentapeptide) pyrophosphoryl-undecaprenol N-acetylglucosamine transferase: murG (RRU94_20030).
- Sucrose <=> D-Glucose + D-Fructose. Sucrose + H2O <=> D-Fructose + D-Glucose (R00801, EC 3.2.1.10, 3.2.1.20, 3.2.1.26). Catalysed by oligo-1,6-glucosidase: RRU94_03790, RRU94_16250; alpha-glucosidase: RRU94_24285; beta-fructofuranosidase: RRU94_05395, RRU94_23905, RRU94_23920.
- D-Glucose <=> Sucrose. D-Glucose + Levan <=> Sucrose + Levan (R05140, EC 2.4.1.10). Catalysed by levansucrase: RRU94_03985.
- alpha,alpha'-Trehalose 6-phosphate <=> D-Glucose. H2O + alpha,alpha'-Trehalose 6-phosphate <=> D-Glucose + D-Glucose 6-phosphate (R00837, EC 3.2.1.93). Catalysed by trehalose-6-phosphate hydrolase: treC (RRU94_20390).
- Cellobiose <=> D-Glucose. Cellobiose + H2O <=> 2 D-Glucose (R00306, EC 3.2.1.21). Catalysed by beta-glucosidase: RRU94_01230, RRU94_02610, RRU94_02715, RRU94_04135, RRU94_06255.
- Cellodextrin <=> Cellobiose. Cellodextrin + (n-2) H2O <=> (n-2) D-Glucose + Cellobiose (R02887, EC 3.2.1.21). Catalysed by beta-glucosidase: RRU94_01230, RRU94_02610, RRU94_02715, RRU94_04135, RRU94_06255.
- beta-D-Glucoside <=> D-Glucose. beta-D-Glucoside + H2O <=> D-Glucose + ROH (R03527, EC 3.2.1.21). Catalysed by beta-glucosidase: RRU94_01230, RRU94_02610, RRU94_02715, RRU94_04135, RRU94_06255.
- D-Glucarate <=> 5-Dehydro-4-deoxy-D-glucarate. D-Glucarate <=> 5-Dehydro-4-deoxy-D-glucarate + H2O (R02752, EC 4.2.1.40). Catalysed by glucarate dehydratase: gudD (RRU94_04385), gudD (RRU94_07995).
- 5-Dehydro-4-deoxy-D-glucarate <=> 2,5-Dioxopentanoate. 5-Dehydro-4-deoxy-D-glucarate <=> 2,5-Dioxopentanoate + H2O + CO2 (R02279, EC 4.2.1.41). Catalysed by 5-dehydro-4-deoxyglucarate dehydratase: kdgD (RRU94_04395), kdgD (RRU94_07985).
- 2,5-Dioxopentanoate <=> 2-Oxoglutarate. 2,5-Dioxopentanoate + NAD+ + H2O <=> 2-Oxoglutarate + NADH + H+ (R11768, EC 1.2.1.-). Catalysed by alpha-ketoglutaric semialdehyde dehydrogenase: gucD (RRU94_07980).
- D-Glucarate <=> 2-Dehydro-3-deoxy-D-glucarate. D-Glucarate <=> 2-Dehydro-3-deoxy-D-glucarate + H2O (R08056, EC 4.2.1.40). Catalysed by glucarate dehydratase: gudD.
- L-Xylulose <=> L-Xylulose 1-phosphate. ATP + L-Xylulose <=> ADP + L-Xylulose 1-phosphate (R01902, EC 2.7.1.5). Catalysed by rhamnulokinase: rhaB (RRU94_03970), rhaB (RRU94_11625).
- L-Arabinose <=> L-Ribulose (R01761, EC 5.3.1.4). Catalysed by L-arabinose isomerase: araA (RRU94_24580).
- O-Succinyl-L-homoserine <=> 2-Oxobutanoate. O-Succinyl-L-homoserine + H2O <=> 2-Oxobutanoate + Succinate + Ammonia (R00999, EC 2.5.1.48). Catalysed by cystathionine gamma-synthase: RRU94_20525.
- O-Succinyl-L-homoserine <=> L-Homocysteine. O-Succinyl-L-homoserine + Hydrogen sulfide <=> L-Homocysteine + Succinate (R01288, EC 2.5.1.48). Catalysed by cystathionine gamma-synthase: RRU94_20525.
- (Indol-3-yl)acetamide <=> Indole-3-acetate. (Indol-3-yl)acetamide + H2O <=> Indole-3-acetate + Ammonia (R03096, EC 3.5.1.4). Catalysed by amidase: RRU94_00305, RRU94_22395.
- 3-Indoleacetonitrile <=> Indole-3-acetate. 3-Indoleacetonitrile + 2 H2O <=> Indole-3-acetate + Ammonia (R03093, EC 3.5.5.1). Catalysed by nitrilase: RRU94_03300.
- L-Formylkynurenine <=> Formylanthranilate. L-Formylkynurenine + H2O <=> Formylanthranilate + L-Alanine (R03936, EC 3.7.1.3). Catalysed by kynureninase: kynU.
- Formylanthranilate <=> Anthranilate. Formylanthranilate + H2O <=> Formate + Anthranilate (R00988, EC 3.5.1.9). Catalysed by arylformamidase: kynB.
- Anthranilate <=> L-Kynurenine. L-Kynurenine + H2O <=> Anthranilate + L-Alanine (R00987, EC 3.7.1.3). Catalysed by kynureninase: kynU.
- Anthranilate <=> 3-Hydroxyanthranilate. Anthranilate + FADH2 + Oxygen <=> 3-Hydroxyanthranilate + FAD + H2O (R09517, EC 1.14.14.8). Catalysed by FAD reductase [NAD(P)H]: RRU94_06045, RRU94_18790.
- 3-Hydroxyanthranilate <=> Cinnavalininate. 2 3-Hydroxyanthranilate + 4 Oxygen <=> Cinnavalininate + 2 Superoxide + 2 Hydrogen peroxide + 2 H+ (R02670, EC 1.11.1.6). Catalysed by catalase: RRU94_20790, RRU94_22255, katA (RRU94_24080), RRU94_24110.
- Nicotinate D-ribonucleotide <=> Nicotinate. Nicotinate D-ribonucleotide + Diphosphate + ADP + Orthophosphate <=> Nicotinate + 5-Phospho-alpha-D-ribose 1-diphosphate + ATP + H2O + H+ (R01724, EC 6.3.4.21). Catalysed by nicotinate phosphoribosyltransferase: RRU94_20615, RRU94_23695.
- Nicotinate D-ribonucleotide <=> Nicotinate D-ribonucleoside. Nicotinate D-ribonucleotide + H2O <=> Nicotinate D-ribonucleoside + Orthophosphate (R03346, EC 3.1.3.5). Catalysed by 5'-nucleotidase: RRU94_04680.
- Nicotinate D-ribonucleoside <=> Nicotinate. Nicotinate D-ribonucleoside + Orthophosphate <=> Nicotinate + alpha-D-Ribose 1-phosphate + H+ (R02295, EC 2.4.2.1). Catalysed by purine-nucleoside phosphorylase: RRU94_14875; purine-nucleoside phosphorylase: deoD.
- NAD+ <=> NADP+. ATP + NAD+ <=> ADP + NADP+ (R00104, EC 2.7.1.23). Catalysed by NAD+ kinase: RRU94_16240, RRU94_21280.
- NAD+ <=> Nicotinamide. NAD+ + Histone N6-acetyl-L-lysine + H2O <=> Nicotinamide + Histone-L-lysine + O-Acetyl-ADP-ribose + H+ (R10633, EC 2.3.1.286). Catalysed by NAD-dependent protein deacetylase/lipoamidase: RRU94_01200.
- NAD+ <=> Nicotinamide. NAD+ + Protein N6-acetyl-L-lysine + H2O <=> Nicotinamide + Protein lysine + O-Acetyl-ADP-ribose + H+ (R10634, EC 2.3.1.286). Catalysed by NAD-dependent protein deacetylase/lipoamidase: RRU94_01200.
- dGDP <=> dGTP. dGTP + Pyruvate <=> dGDP + Phosphoenolpyruvate (R01858, EC 2.7.1.40). Catalysed by pyruvate kinase: pyk.
- dGDP <=> dGMP. ATP + dGMP <=> ADP + dGDP (R02090, EC 2.7.4.8). Catalysed by guanylate kinase: gmk.
- dCDP <=> dCMP. ATP + dCMP <=> ADP + dCDP (R01665, EC 2.7.4.25). Catalysed by CMP/dCMP kinase: cmk.
- Links Enzyme N6-(lipoyl)lysine + 4-Methyl-2-oxopentanoate and [Dihydrolipoyllysine-residue (2-methylpropanoyl)transferase] S-(3-methylbutanoyl)dihydrolipoyllysine. 4-Methyl-2-oxopentanoate + Enzyme N6-(lipoyl)lysine <=> [Dihydrolipoyllysine-residue (2-methylpropanoyl)transferase] S-(3-methylbutanoyl)dihydrolipoyllysine + CO2 (R01702, EC 1.2.4.4). Catalysed by 2-oxoisovalerate dehydrogenase E1 component subunit alpha: RRU94_14755; 2-oxoisovalerate dehydrogenase E1 component subunit beta: RRU94_14760.
- L-Alanine <=> Pyruvate. L-Alanine + NAD+ + H2O <=> Pyruvate + Ammonia + NADH + H+ (R00396, EC 1.4.1.1). Catalysed by alanine dehydrogenase: ald (RRU94_00655), ald (RRU94_24340).
- L-Alanine <=> D-Alanine (R00401, EC 5.1.1.1). Catalysed by alanine racemase: alr (RRU94_23370).
- 2,3-Dihydroxytoluene <=> 2-Hydroxy-6-keto-2,4-heptadienoate. 2,3-Dihydroxytoluene + Oxygen <=> 2-Hydroxy-6-keto-2,4-heptadienoate (R04089, EC 1.13.11.2). Catalysed by catechol 2,3-dioxygenase: RRU94_11655.
- Formate <=> CO2. Formate + NAD+ <=> H+ + CO2 + NADH (R00519, EC 1.17.1.9). Catalysed by formate dehydrogenase major subunit: fdhF (RRU94_00525), fdhF (RRU94_07015), fdhF (RRU94_09355).
- N(omega)-Hydroxyarginine <=> Nitric oxide. 2 N(omega)-Hydroxyarginine + Reduced flavodoxin + 2 Oxygen <=> 2 L-Citrulline + 2 Nitric oxide + Oxidized flavodoxin + 2 H2O (R11713, EC 1.14.14.47). Catalysed by nitric-oxide synthase, bacterial: RRU94_22085.
- 4-Guanidinobutanamide <=> 4-Guanidinobutanoate. 4-Guanidinobutanamide + H2O <=> 4-Guanidinobutanoate + Ammonia (R03180, EC 3.5.1.4). Catalysed by amidase: RRU94_00305, RRU94_22395.
- D-Arginine <=> 5-Guanidino-2-oxopentanoate. D-Arginine + 2-Oxo acid <=> 5-Guanidino-2-oxopentanoate + D-Amino acid (R02924, EC 2.6.1.21). Catalysed by D-alanine transaminase: dat.
- L-Arginine <=> N(omega)-Hydroxyarginine. 2 L-Arginine + 2 Reduced flavodoxin + 2 Oxygen <=> 2 N(omega)-Hydroxyarginine + 2 Oxidized flavodoxin + 2 H2O (R11712, EC 1.14.14.47). Catalysed by nitric-oxide synthase, bacterial: RRU94_22085.
- L-Citrulline <=> L-Arginine. 2 L-Arginine + 3 Reduced flavodoxin + 4 Oxygen <=> 2 L-Citrulline + 2 Nitric oxide + 3 Oxidized flavodoxin + 4 H2O (R11711, EC 1.14.14.47). Catalysed by nitric-oxide synthase, bacterial: RRU94_22085.
- Indole <=> L-Tryptophan. L-Serine + Indole <=> L-Tryptophan + H2O (R00674, EC 4.2.1.20). Catalysed by tryptophan synthase alpha chain: trpA; tryptophan synthase beta chain: trpB.
- Pyridoxamine phosphate <=> Pyridoxamine. ATP + Pyridoxamine <=> ADP + Pyridoxamine phosphate (R02493, EC 2.7.1.35). Catalysed by pyridoxine kinase: pdxK.
- D-Glucono-1,5-lactone <=> beta-D-Glucose. beta-D-Glucose + NAD+ <=> D-Glucono-1,5-lactone + NADH + H+ (R01520, EC 1.1.1.47). Catalysed by glucose 1-dehydrogenase: RRU94_17255.
- D-Glucono-1,5-lactone <=> beta-D-Glucose. beta-D-Glucose + NADP+ <=> D-Glucono-1,5-lactone + NADPH + H+ (R01521, EC 1.1.1.47). Catalysed by glucose 1-dehydrogenase: RRU94_17255.
- D-Gluconic acid <=> 6-Phospho-D-gluconate. ATP + D-Gluconic acid <=> ADP + 6-Phospho-D-gluconate (R01737, EC 2.7.1.12). Catalysed by gluconokinase: gntK (RRU94_02775).
- 2-Dehydro-3-deoxy-D-gluconate <=> (4S)-4,6-Dihydroxy-2,5-dioxohexanoate. 2-Dehydro-3-deoxy-D-gluconate + NAD+ <=> (4S)-4,6-Dihydroxy-2,5-dioxohexanoate + NADH + H+ (R01542, EC 1.1.1.127). Catalysed by 2-dehydro-3-deoxy-D-gluconate 5-dehydrogenase: RRU94_05665, kduD (RRU94_08965).
- O-Phospho-L-serine <=> L-Cysteine. O-Phospho-L-serine + Hydrogen sulfide <=> L-Cysteine + Orthophosphate (R07274, EC 2.5.1.47). Catalysed by cysteine synthase: cysK.
- Thiamine <=> 5-(2-Hydroxyethyl)-4-methylthiazole + 4-Amino-5-hydroxymethyl-2-methylpyrimidine. Thiamine + H2O <=> 4-Amino-5-hydroxymethyl-2-methylpyrimidine + 5-(2-Hydroxyethyl)-4-methylthiazole + H+ (R02133, EC 3.5.99.2). Catalysed by thiaminase (transcriptional activator TenA): tenA (RRU94_22670).
- 4-Amino-5-aminomethyl-2-methylpyrimidine <=> 4-Amino-5-hydroxymethyl-2-methylpyrimidine. 4-Amino-5-aminomethyl-2-methylpyrimidine + H2O <=> 4-Amino-5-hydroxymethyl-2-methylpyrimidine + Ammonia (R09993, EC 3.5.99.2). Catalysed by thiaminase (transcriptional activator TenA): tenA.
- Thymine <=> Thymidine. Thymidine + Orthophosphate <=> Thymine + 2-Deoxy-D-ribose 1-phosphate (R01570, EC 2.4.2.2). Catalysed by pyrimidine-nucleoside phosphorylase: RRU94_14880; purine/pyrimidine-nucleoside phosphorylase: RRU94_20795.
- Thymidine <=> dTMP. ATP + Thymidine <=> ADP + dTMP (R01567, EC 2.7.1.21). Catalysed by thymidine kinase: RRU94_09835.
- dTTP <=> dTMP. dTTP + H2O <=> dTMP + Diphosphate (R11323, EC 3.6.1.-). Catalysed by nucleoside triphosphate pyrophosphatase: RRU94_13750.
- Thymidine <=> dTMP. dTMP + H2O <=> Thymidine + Orthophosphate (R01569, EC 3.1.3.5). Catalysed by 5'-nucleotidase: RRU94_04680.
- 7,8-Diaminononanoate <=> 8-Amino-7-(carboxyamino)nonanoate. 7,8-Diaminononanoate + CO2 <=> 8-Amino-7-(carboxyamino)nonanoate (R12933, EC 6.3.3.3). Catalysed by dethiobiotin synthetase: bioD.
- 3-Hydroxypimeloyl-CoA <=> 3-Oxopimeloyl-CoA. 3-Hydroxypimeloyl-CoA + NAD+ <=> 3-Oxopimeloyl-CoA + NADH + H+ (R05305, EC 1.1.1.35). Catalysed by 3-hydroxyacyl-CoA dehydrogenase: RRU94_12375.
- 3-Oxopimeloyl-CoA <=> Glutaryl-CoA. 3-Oxopimeloyl-CoA + CoA <=> Glutaryl-CoA + Acetyl-CoA (R05586, EC 2.3.1.16). Catalysed by acetyl-CoA acyltransferase: RRU94_12380.
- Biotin <=> Biotinyl-5'-AMP. ATP + Biotin <=> Diphosphate + Biotinyl-5'-AMP (R01074, EC 6.3.4.15). Catalysed by BirA family transcriptional regulator, biotin operon repressor / biotin---[acetyl-CoA-carboxylase] ligase: RRU94_15235.
- Biotinyl-5'-AMP <=> Holo-[carboxylase]. Biotinyl-5'-AMP + Apo-[carboxylase] <=> AMP + Holo-[carboxylase] (R05145, EC 6.3.4.15). Catalysed by BirA family transcriptional regulator, biotin operon repressor / biotin---[acetyl-CoA-carboxylase] ligase: RRU94_15235.
- Allantoate <=> (S)-Ureidoglycine. Allantoate + H2O <=> (S)-Ureidoglycine + Ammonia + CO2 (R02423, EC 3.5.3.9). Catalysed by allantoate deiminase: allC (RRU94_00320).
- Urea <=> Urea-1-carboxylate. ATP + Urea + HCO3- <=> ADP + Orthophosphate + Urea-1-carboxylate (R00774, EC 6.3.4.6). Catalysed by urea/guanidine carboxylase: uca (RRU94_25010).
- Urea-1-carboxylate <=> CO2. Urea-1-carboxylate + H2O <=> 2 CO2 + 2 Ammonia (R00005, EC 3.5.1.54). Catalysed by allophanate hydrolase: atzF (RRU94_25015).
- Urea <=> HCO3-. Urea + 2 H2O <=> HCO3- + 2 Ammonia (R13420, EC 3.5.1.5). Catalysed by urease subunit alpha: ureC (RRU94_09115); urease subunit beta: RRU94_09110; urease subunit gamma: RRU94_09105.
- HCO3- <=> CO2. HCO3- + H+ <=> CO2 + H2O (R10092, EC 4.2.1.1). Catalysed by carbonic anhydrase: RRU94_01570, RRU94_22225; carbonic anhydrase: RRU94_02655; carbonic anhydrase: RRU94_05890.
- (S)-Ureidoglycine <=> Glycine. (S)-Ureidoglycine + Glyoxylate <=> Glycine + Oxalureate (R10908, EC 2.6.1.112). Catalysed by (S)-ureidoglycine---glyoxylate transaminase: RRU94_00315.
- Starch <=> Dextrin. Starch <=> Dextrin + Maltose (R02112, EC 3.2.1.133). Catalysed by cyclomaltodextrinase / maltogenic alpha-amylase / neopullulanase: RRU94_06680.
- Cyclomaltodextrin <=> Maltodextrin. Cyclomaltodextrin + H2O <=> Maltodextrin (R03122, EC 3.2.1.54). Catalysed by cyclomaltodextrinase / maltogenic alpha-amylase / neopullulanase: RRU94_06680.
- Maltodextrin <=> Maltose. Maltodextrin + H2O <=> Maltose (R11262, EC 3.2.1.133). Catalysed by cyclomaltodextrinase / maltogenic alpha-amylase / neopullulanase: RRU94_06680.
- Maltose <=> D-Glucose. Maltose + H2O <=> 2 D-Glucose (R00028, EC 3.2.1.20). Catalysed by alpha-glucosidase: RRU94_24285.
- S-Adenosyl-L-homocysteine <=> S-Inosyl-L-homocysteine. S-Adenosyl-L-homocysteine + H2O <=> S-Inosyl-L-homocysteine + Ammonia (R00193, EC 3.5.4.28). Catalysed by 5-methylthioadenosine/S-adenosylhomocysteine deaminase: RRU94_24270.
- Tetrahydrobiopterin <=> 7,8-Dihydrobiopterin. Tetrahydrobiopterin + NADP+ <=> 7,8-Dihydrobiopterin + NADPH + H+ (R11765, EC 1.5.1.3). Catalysed by dihydrofolate reductase: RRU94_15500.
- Naringenin <=> Naringenin 7-O-beta-D-glucoside. Naringenin 7-O-beta-D-glucoside + H2O <=> Naringenin + beta-D-Glucose (R13081, EC 3.2.1.21). Catalysed by beta-glucosidase: RRU94_01230, RRU94_02610, RRU94_02715, RRU94_04135, RRU94_06255.
- Tyramine <=> 4-Hydroxyphenylacetaldehyde. Tyramine + H2O + Oxygen <=> 4-Hydroxyphenylacetaldehyde + Ammonia + Hydrogen peroxide (R02382, EC 1.4.3.21). Catalysed by primary-amine oxidase: RRU94_06070.
- L-2,4-Diaminobutanoate <=> 1,3-Diaminopropane. L-2,4-Diaminobutanoate <=> 1,3-Diaminopropane + CO2 (R07650, EC 4.1.1.86). Catalysed by L-2,4-diaminobutyrate decarboxylase: RRU94_04430.
- 1,3-Diaminopropane <=> 3-Aminopropanal. 1,3-Diaminopropane + Oxygen + H2O <=> 3-Aminopropanal + Ammonia + Hydrogen peroxide (R03139, EC 1.4.3.21). Catalysed by primary-amine oxidase: RRU94_06070.
- (S)-4-Hydroxymandelonitrile <=> Dhurrin. Dhurrin + H2O <=> (S)-4-Hydroxymandelonitrile + beta-D-Glucose (R10035, EC 3.2.1.21). Catalysed by beta-glucosidase: RRU94_01230, RRU94_02610, RRU94_02715, RRU94_04135, RRU94_06255.
- N-Acylsphingosine <=> Glucosylceramide. Glucosylceramide + H2O <=> D-Glucose + N-Acylsphingosine (R01498, EC 3.2.1.45). Catalysed by glucosylceramidase: RRU94_04140, RRU94_05465.
- Reduced FMN <=> FMN. Reduced FMN + NADP+ <=> FMN + NADPH + H+ (R05706, EC 1.5.1.38). Catalysed by FMN reductase: ssuE; FMN reductase (NADPH): nfsA (RRU94_11675).
- Reduced FMN <=> Dimethylbenzimidazole. Reduced FMN + Oxygen <=> Dimethylbenzimidazole + D-Erythrose 4-phosphate + H2O (R09083, EC 1.13.11.79). Catalysed by 5,6-dimethylbenzimidazole synthase: bluB (RRU94_01550).
- L-Ribulose 5-phosphate <=> L-Ribulose. ATP + L-Ribulose <=> ADP + L-Ribulose 5-phosphate (R02439, EC 2.7.1.16). Catalysed by L-ribulokinase: RRU94_03965.
- Formaldehyde <=> Formate. Formaldehyde + NAD+ + H2O <=> Formate + NADH + H+ (R00604, EC 1.2.1.46). Catalysed by glutathione-independent formaldehyde dehydrogenase: fdhA (RRU94_18595).
- S-(Hydroxymethyl)glutathione <=> S-Formylglutathione. S-(Hydroxymethyl)glutathione + NAD+ <=> S-Formylglutathione + NADH + H+ (R06983, EC 1.1.1.284). Catalysed by S-(hydroxymethyl)glutathione dehydrogenase / alcohol dehydrogenase: RRU94_18735, RRU94_22230, RRU94_24170.
- Molybdoenzyme molybdenum cofactor <=> Guanylyl molybdenum cofactor. Molybdoenzyme molybdenum cofactor + GTP <=> Guanylyl molybdenum cofactor + Diphosphate (R11581, EC 2.7.7.77). Catalysed by molybdenum cofactor guanylyltransferase: RRU94_08845.
- Molybdoenzyme molybdenum cofactor <=> Cytidylyl molybdenum cofactor. Molybdoenzyme molybdenum cofactor + CTP <=> Cytidylyl molybdenum cofactor + Diphosphate (R11582, EC 2.7.7.76). Catalysed by molybdenum cofactor cytidylyltransferase: RRU94_24250.
- Dopamine <=> 3,4-Dihydroxyphenylacetaldehyde. Dopamine + H2O + Oxygen <=> 3,4-Dihydroxyphenylacetaldehyde + Ammonia + Hydrogen peroxide (R04300, EC 1.4.3.21). Catalysed by primary-amine oxidase: RRU94_06070.
- 5-Oxoproline <=> L-Glutamate. ATP + 5-Oxoproline + 2 H2O <=> ADP + Orthophosphate + L-Glutamate (R00251, EC 3.5.2.9). Catalysed by 5-oxoprolinase (ATP-hydrolysing) subunit A: RRU94_22290.
- Propanoate <=> Propanoyl-CoA. ATP + Propanoate + CoA <=> AMP + Diphosphate + Propanoyl-CoA (R00925, EC 6.2.1.1). Catalysed by acetyl-CoA synthetase: RRU94_04700, acsA.
- Propanoate <=> Propanoyl-CoA. Acetyl-CoA + Propanoate <=> Acetate + Propanoyl-CoA (R00928, EC 2.8.3.1). Catalysed by propionate CoA-transferase: RRU94_18850.
- Propanoate <=> Propanoyl phosphate. ATP + Propanoate <=> ADP + Propanoyl phosphate (R01353, EC 2.7.2.1). Catalysed by acetate kinase: RRU94_16085.
- D-Tagatose 6-phosphate <=> D-Tagatose 1,6-bisphosphate. D-Tagatose 6-phosphate + ATP <=> D-Tagatose 1,6-bisphosphate + ADP (R03236, EC 2.7.1.11). Catalysed by 6-phosphofructokinase 1: pfkA.
- D-Tagatose 6-phosphate <=> D-Tagatose 1,6-bisphosphate. CTP + D-Tagatose 6-phosphate <=> CDP + D-Tagatose 1,6-bisphosphate (R03237, EC 2.7.1.11). Catalysed by 6-phosphofructokinase 1: pfkA.
- D-Tagatose 6-phosphate <=> D-Tagatose 1,6-bisphosphate. UTP + D-Tagatose 6-phosphate <=> UDP + D-Tagatose 1,6-bisphosphate (R03238, EC 2.7.1.11). Catalysed by 6-phosphofructokinase 1: pfkA.
- D-Tagatose 6-phosphate <=> D-Tagatose 1,6-bisphosphate. ITP + D-Tagatose 6-phosphate <=> IDP + D-Tagatose 1,6-bisphosphate (R03239, EC 2.7.1.11). Catalysed by 6-phosphofructokinase 1: pfkA.
- myo-Inositol 4-phosphate <=> myo-Inositol. myo-Inositol 4-phosphate + H2O <=> myo-Inositol + Orthophosphate (R01186, EC 3.1.3.25). Catalysed by myo-inositol-1(or 4)-monophosphatase: RRU94_20260, RRU94_23830.
- N-Methylputrescine <=> 1-Methylpyrrolinium. N-Methylputrescine + Oxygen + H+ <=> 1-Methylpyrrolinium + Hydrogen peroxide + Ammonia (R04027, EC 1.4.3.21). Catalysed by primary-amine oxidase: RRU94_06070.
- Putrescine <=> 4-Aminobutyraldehyde. Putrescine + 2-Oxoglutarate <=> 4-Aminobutyraldehyde + L-Glutamate (R01155, EC 2.6.1.82). Catalysed by putrescine aminotransferase: RRU94_00675, RRU94_00695.
- 5-Hydroxy-N-formylkynurenine <=> 5-Hydroxykynurenine. 5-Hydroxy-N-formylkynurenine + H2O <=> 5-Hydroxykynurenine + Formate (R04911, EC 3.5.1.9). Catalysed by arylformamidase: kynB.
- 3,4-Dihydroxymandelaldehyde <=> 3,4-Dihydroxyphenylethyleneglycol. 3,4-Dihydroxyphenylethyleneglycol + NAD+ <=> 3,4-Dihydroxymandelaldehyde + NADH + H+ (R04880, EC 1.1.1.1). Catalysed by S-(hydroxymethyl)glutathione dehydrogenase / alcohol dehydrogenase: RRU94_18735, RRU94_22230, RRU94_24170; alcohol dehydrogenase, propanol-preferring: adhP.
- L-Glutamate 5-semialdehyde <=> L-Glutamate. L-Glutamate 5-semialdehyde + NAD+ + H2O <=> L-Glutamate + NADH + H+ (R00245, EC 1.2.1.88). Catalysed by 1-pyrroline-5-carboxylate dehydrogenase: pruA.
- 3'-Phosphoadenylyl sulfate <=> Adenylyl sulfate. 3'-Phosphoadenylyl sulfate + H2O <=> Adenylyl sulfate + Orthophosphate (R00508, EC 3.1.3.7). Catalysed by bifunctional oligoribonuclease and PAP phosphatase NrnA: RRU94_13290.
- Galactitol <=> Galactitol 1-phosphate. Galactitol + Protein N(pi)-phospho-L-histidine <=> Galactitol 1-phosphate + Protein histidine (R05570, EC 2.7.1.200). Catalysed by galactitol PTS system EIIA component: RRU94_04100, RRU94_09410; galactitol PTS system EIIB component: RRU94_04105, RRU94_04110, RRU94_09420; galactitol PTS system EIIC component: RRU94_04115, RRU94_09415.
- D-Galactose <=> D-Tagatose (R13545, EC 5.3.1.4). Catalysed by L-arabinose isomerase: araA.
- Arabinan <=> L-Arabinose. Arabinan + H2O <=> Arabinan + L-Arabinose (R01762, EC 3.2.1.55). Catalysed by alpha-L-arabinofuranosidase: RRU94_04815, RRU94_24540, RRU94_24545.
- Lactose <=> alpha-D-Glucose + D-Galactose. Lactose + H2O <=> alpha-D-Glucose + D-Galactose (R01678, EC 3.2.1.23). Catalysed by beta-galactosidase: RRU94_03815, RRU94_09020.
- Raffinose <=> Sucrose. Raffinose + H2O <=> D-Galactose + Sucrose (R01103, EC 3.2.1.22). Catalysed by alpha-galactosidase: RRU94_24625; alpha-galactosidase: RRU94_05390.
- Raffinose <=> Melibiose. Raffinose + H2O <=> Melibiose + D-Fructose (R02410, EC 3.2.1.26). Catalysed by beta-fructofuranosidase: RRU94_05395, RRU94_23905, RRU94_23920.
- Melibiose <=> D-Glucose. Melibiose + H2O <=> D-Galactose + D-Glucose (R01101, EC 3.2.1.22). Catalysed by alpha-galactosidase: RRU94_24625; alpha-galactosidase: RRU94_05390.
- Stachyose <=> D-Gal alpha 1->6D-Gal alpha 1->6D-Glucose. Stachyose + H2O <=> D-Gal alpha 1->6D-Gal alpha 1->6D-Glucose + D-Fructose (R03635, EC 3.2.1.26). Catalysed by beta-fructofuranosidase: RRU94_05395, RRU94_23905, RRU94_23920.
- D-Gal alpha 1->6D-Gal alpha 1->6D-Glucose <=> D-Galactose. D-Gal alpha 1->6D-Gal alpha 1->6D-Glucose + H2O <=> D-Galactose + Melibiose (R05549, EC 3.2.1.22). Catalysed by alpha-galactosidase: RRU94_24625; alpha-galactosidase: RRU94_05390.
- Raffinose <=> Stachyose. Stachyose + H2O <=> Raffinose + D-Galactose (R03634, EC 3.2.1.22). Catalysed by alpha-galactosidase: RRU94_24625; alpha-galactosidase: RRU94_05390.
- sn-Glycerol 3-phosphate <=> Glycerone phosphate. sn-Glycerol 3-phosphate + NAD+ <=> Glycerone phosphate + NADH + H+ (R00842, EC 1.1.1.94). Catalysed by glycerol-3-phosphate dehydrogenase (NAD(P)+): RRU94_15075.
- sn-Glycerol 3-phosphate <=> Glycerone phosphate. sn-Glycerol 3-phosphate + NADP+ <=> Glycerone phosphate + NADPH + H+ (R00844, EC 1.1.1.94). Catalysed by glycerol-3-phosphate dehydrogenase (NAD(P)+): RRU94_15075.
- sn-Glycerol 3-phosphate <=> Glycerol. ATP + Glycerol <=> ADP + sn-Glycerol 3-phosphate (R00847, EC 2.7.1.30). Catalysed by glycerol kinase: glpK (RRU94_19200).
- sn-Glycerol 3-phosphate <=> Glycerone phosphate. sn-Glycerol 3-phosphate + FAD <=> Glycerone phosphate + FADH2 (R00848, EC 1.1.5.3). Catalysed by glycerol-3-phosphate dehydrogenase: RRU94_19195.
- sn-Glycerol 3-phosphate <=> 1-Acyl-sn-glycerol 3-phosphate. Acyl phosphate + sn-Glycerol 3-phosphate <=> 1-Acyl-sn-glycerol 3-phosphate + Orthophosphate (R12241, EC 2.3.1.275). Catalysed by acyl phosphate:glycerol-3-phosphate acyltransferase: plsY (RRU94_17490).
- 1,2-Diacyl-sn-glycerol <=> Phosphatidate. ATP + 1,2-Diacyl-sn-glycerol <=> ADP + Phosphatidate (R02240, EC 2.7.1.107). Catalysed by diacylglycerol kinase (ATP): RRU94_20545, RRU94_22805.
- Diglucosyldiacylglycerol <=> Glycerophosphoglycoglycerolipid. Phosphatidylglycerol + Diglucosyldiacylglycerol <=> 1,2-Diacyl-sn-glycerol + Glycerophosphoglycoglycerolipid (R05081, EC 2.7.8.20). Catalysed by lipoteichoic acid synthase: RRU94_14485, RRU94_21055.
- alpha-Kojibiosyldiacylglycerol <=> Glycerophosphoglycoglycerolipid. Phosphatidylglycerol + alpha-Kojibiosyldiacylglycerol <=> 1,2-Diacyl-sn-glycerol + Glycerophosphoglycoglycerolipid (R10849, EC 2.7.8.20). Catalysed by lipoteichoic acid synthase: RRU94_14485, RRU94_21055.
- N-Acetyl-D-glucosamine 6-phosphate <=> D-Glucosamine 6-phosphate. N-Acetyl-D-glucosamine 6-phosphate + H2O <=> D-Glucosamine 6-phosphate + Acetate (R02059, EC 3.5.1.25). Catalysed by N-acetylglucosamine-6-phosphate deacetylase: nagA (RRU94_17310).
- N-Acetyl-D-glucosamine 6-phosphate <=> N-Acetylmuramic acid 6-phosphate. (R)-Lactate + N-Acetyl-D-glucosamine 6-phosphate <=> N-Acetylmuramic acid 6-phosphate + H2O (R08555, EC 4.2.1.126). Catalysed by N-acetylmuramic acid 6-phosphate etherase: RRU94_09065, murQ (RRU94_09080).
- 3-(Methylthio)propanoate <=> 1,2-Dihydroxy-5-(methylthio)pent-1-en-3-one. 1,2-Dihydroxy-5-(methylthio)pent-1-en-3-one + Oxygen <=> 3-(Methylthio)propanoate + Formate + CO (R07363, EC 1.13.11.53). Catalysed by 1,2-dihydroxy-3-keto-5-methylthiopentene dioxygenase: RRU94_12700.
- Lactosylceramide <=> Globotriaosylceramide. H2O + Globotriaosylceramide <=> D-Galactose + Lactosylceramide (R05961, EC 3.2.1.22). Catalysed by alpha-galactosidase: RRU94_24625; alpha-galactosidase: RRU94_05390.
- 5-Dehydro-4-deoxy-D-glucuronate <=> (4S)-4,6-Dihydroxy-2,5-dioxohexanoate (R04383, EC 5.3.1.17). Catalysed by 4-deoxy-L-threo-5-hexosulose-uronate ketol-isomerase: kduI (RRU94_08960).
- CDP-diacylglycerol <=> Phosphatidylglycerophosphate. CDP-diacylglycerol + sn-Glycerol 3-phosphate <=> CMP + Phosphatidylglycerophosphate (R01801, EC 2.7.8.5). Catalysed by CDP-diacylglycerol---glycerol-3-phosphate 3-phosphatidyltransferase: pgsA (RRU94_19285).

This pathway is Metabolic pathways - Domibacillus sp. DTU_2020_1001157_1_SI_ALB_TIR_016.
KEGG pathway dom01100
